Vibrio vulnificus YJ016 SEED model (ModelSEED/ProjectNotebooks): Reactions with no subsystem (part 4 of 4)
Organism: Vibrio vulnificus YJ016
782 reactions and 443 genes.

reaction | equation | compartment | EC | gene rule | PMID
rxn05175: Spermidine-ABC transport | H2O [cytosol] + ATP [cytosol] + Spermidine [extracellular] => ADP [cytosol] + Phosphate [cytosol] + H+ [cytosol] + Spermidine [cytosol] | several | 3.6.3.31 | (peg.1754 and peg.1755 and peg.1757 and peg.5367 and peg.5644) or (peg.1754 and peg.1755 and peg.3604 and peg.5644) | -
rxn05559: formate transport in via proton symport | Formate [extracellular] + H+ [extracellular] <=> Formate [cytosol] + H+ [cytosol] | several | - | peg.1438 or peg.4064 | -
rxn00371: Formate:NAD+ oxidoreductase | NAD + Formate => NADH + CO2 | cytosol | 1.2.1.2 | peg.1774 | -
rxn00002: Urea-1-carboxylate amidohydrolase | H2O + 3 H+ + Allophanate => 2 CO2 + 2 NH3 | cytosol | 3.5.1.54 | peg.4103 and peg.4104 | -
rxn05619: molybdate transport via ABC system | H2O [cytosol] + ATP [cytosol] + Molybdate [extracellular] => ADP [cytosol] + Phosphate [cytosol] + H+ [cytosol] + Molybdate [cytosol] | several | 3.6.3.29, 3.A.1.8.- | peg.4149 and peg.4150 and peg.5082 | -
rxn03239: (S)-3-Hydroxyhexadecanoyl-CoA:NAD+ oxidoreductase | NAD + (S)-3-Hydroxyhexadecanoyl-CoA <=> NADH + H+ + 3-Oxopalmitoyl-CoA | cytosol | 1.1.1.35 | (peg.2508 and peg.4366) or (peg.4366 and peg.98) | -
rxn05150: Zinc-ABC transport | H2O [cytosol] + ATP [cytosol] + Zn2+ [extracellular] => ADP [cytosol] + Phosphate [cytosol] + Zn2+ [cytosol] + H+ [cytosol] | several | 3.A.1.15.-, 7.2.2.s | (peg.1104 and peg.1105 and peg.1106) or (peg.898 and peg.899) | -
rxn05199: Uridine ion-coupled transport | H+ [extracellular] + Uridine [extracellular] <=> H+ [cytosol] + Uridine [cytosol] | several | - | (peg.1129 and peg.5038) or (peg.2748 and peg.5038) | -
rxn05158: sn-Glycerol ABC transport | H2O [cytosol] + ATP [cytosol] + Glycerol-3-phosphate [extracellular] => ADP [cytosol] + Phosphate [cytosol] + H+ [cytosol] + Glycerol-3-phosphate [cytosol] | several | 3.6.3.20, 7.6.2.j | (peg.1578 and peg.1579 and peg.1580) or peg.5143 | -
rxn00086: glutathione:NADP+ oxidoreductase | NADP + 2 GSH <=> NADPH + H+ + Oxidized glutathione | cytosol | 1.8.1.7 | peg.134 | -
rxn05596: potassium transport out via proton antiport | H+ [extracellular] + K+ [cytosol] <=> H+ [cytosol] + K+ [extracellular] | several | 2.A.37.-.- | peg.100 or peg.1230 or peg.1231 or (peg.3294 and peg.3295) | -
rxn01281: (R)-Glycerate:NADP+ oxidoreductase | NADP + Glycerate <=> NADPH + H+ + Tartronate semialdehyde | cytosol | 1.1.1.60 | peg.3775 | -
rxn03246: (S)-Hydroxyoctanoyl-CoA:NAD+ oxidoreductase | NAD + (S)-Hydroxyoctanoyl-CoA <=> NADH + H+ + 3-Oxooctanoyl-CoA | cytosol | 1.1.1.35 | (peg.2508 and peg.4366) or (peg.4366 and peg.98) | -
rxn02166: 4-Nitrophenyl phosphate phosphohydrolase | H2O + 4-Nitrophenyl phosphate => Phosphate + H+ + PNP | cytosol | 3.1.3.1 | peg.2466 or peg.3997 or peg.4737 | -
rxn05248: FACOAL150(anteiso) | ATP + CoA + H+ + fa4 => PPi + AMP + fa4coa | cytosol | 6.2.1.3 | peg.1121 or peg.2735 or peg.3445 or peg.5167 | -
rxn04750: (S)-3-hydroxyacyl-CoA:NAD+ oxidoreductase | NAD + (3S)-3-Hydroxyadipyl-CoA <=> NADH + H+ + 3-Oxoadipyl-CoA | cytosol | 1.1.1.35 | (peg.2508 and peg.4366) or (peg.4366 and peg.98) | -
rxn03242: (S)-3-Hydroxydodecanoyl-CoA:NAD+ oxidoreductase | NAD + (S)-3-Hydroxydodecanoyl-CoA <=> NADH + H+ + 3-Oxododecanoyl-CoA | cytosol | 1.1.1.35 | (peg.2508 and peg.4366) or (peg.4366 and peg.98) | -
rxn05539: Dipeptide transport via ABC system (cgly) | H2O [cytosol] + ATP [cytosol] + Cys-Gly [extracellular] => ADP [cytosol] + Phosphate [cytosol] + H+ [cytosol] + Cys-Gly [cytosol] | several | 3.6.3.23, 3.A.1.5.- | (peg.1272 and peg.1273 and peg.5262) or peg.1274 or peg.1275 or peg.1378 or peg.3331 | -
rxn05249: FACOAL150(ISO) | ATP + CoA + H+ + fa3 => PPi + AMP + fa3coa | cytosol | 6.2.1.3 | peg.1121 or peg.2735 or peg.3445 or peg.5167 | -
rxn05200: Thymidine ion-coupled transport | H+ [extracellular] + Thymidine [extracellular] <=> H+ [cytosol] + Thymidine [cytosol] | several | - | (peg.1129 and peg.5038) or (peg.2748 and peg.5038) | -
rxn01486: trans,trans-Farnesyl-diphosphate:isopentenyl-diphosphate | Isopentenyldiphosphate + Farnesyldiphosphate => PPi + Geranylgeranyl diphosphate | cytosol | 2.5.1.29 | peg.537 or peg.937 | -
rxn05287: GGTT | Isopentenyldiphosphate + Geranylgeranyl diphosphate => PPi + pendp | cytosol | 2.5.1.81 | peg.537 or peg.937 | -
rxn03892: PPTT | Isopentenyldiphosphate + pendp => PPi + all-trans-Hexaprenyl diphosphate | cytosol | 2.5.1.33 | peg.537 or peg.937 | -
rxn03891: trans-hexaprenyltranstransferase | Isopentenyldiphosphate + all-trans-Hexaprenyl diphosphate => PPi + all-trans-Heptaprenyl diphosphate | cytosol | 2.5.1.30 | peg.537 or peg.937 | -
rxn12008 | Isopentenyldiphosphate + all-trans-Heptaprenyl diphosphate => PPi + Farnesylfarnesylgeraniol | cytosol | 2.5.1.- | peg.537 or peg.937 | -
rxn08333: 1,4-dihydroxy-2-naphthoate octaprenyltransferase | H+ + 1-4-Dihydroxy-2-naphthoate + Farnesylfarnesylgeraniol => CO2 + PPi + 2-Demethylmenaquinol 8 | cytosol | 2.5.1.74 | peg.3083 | -
rxn05429: 12-methyl-tridecanoyl-ACP:malonyl-[acyl-carrier-protein] C-acyltransferase (decarboxylating) | H+ + Malonyl-acyl-carrierprotein- + 12-methyl-tridecanoyl-ACP => CO2 + ACP + 14-methyl-3-oxo-pentadecanoyl-ACP | cytosol | 2.3.1.0 | peg.1341 and peg.1345 | -
rxn05430: 14-methyl-3-oxo-pentadecanoyl-ACP:NADP+ oxidoreductase | NADPH + H+ + 14-methyl-3-oxo-pentadecanoyl-ACP <=> NADP + 14-methyl-3-hydroxy-pentadecanoyl-ACP | cytosol | 1.1.1.0 | peg.1343 | -
rxn05431: 14-methyl-3-hydroxy-pentadecanoyl-ACP hydro-lyase | 14-methyl-3-hydroxy-pentadecanoyl-ACP <=> H2O + 14-methyl-trans-pentadec-2-enoyl-ACP | cytosol | 4.2.1.0 | peg.1144 or peg.2614 | -
rxn05206: Potassium uptake | K+ [extracellular] <=> K+ [cytosol] | several | 1.A.1.-.- | peg.1778 | -
rxn10052: adenylate kinase (Inorganic triphosphate) | AMP + H+ + Triphosphate <=> ADP + PPi | cytosol | 2.7.4.3 | peg.1070 | -
rxn00102: Carbonic acid hydro-lyase | H+ + H2CO3 <=> H2O + CO2 | cytosol | 4.2.1.1 | peg.5275 or peg.5615 | -
rxn01521: 5'-nucleotidase (dUMP) | H2O + dUMP => Phosphate + H+ + Deoxyuridine | cytosol | 3.1.3.5 | peg.1004 or peg.2880 or peg.3794 or peg.4069 | -
rxn09685: deoxyuridine transport in via proton symport | H+ [extracellular] + Deoxyuridine [extracellular] <=> H+ [cytosol] + Deoxyuridine [cytosol] | several | - | (peg.1129 and peg.5038) or (peg.2748 and peg.5038) | -
rxn05541: Dipeptide transport via ABC system (ala-glu) | H2O [cytosol] + ATP [cytosol] + ala-L-glu-L [extracellular] => ADP [cytosol] + Phosphate [cytosol] + H+ [cytosol] + ala-L-glu-L [cytosol] | several | 3.A.1.5.- | (peg.1272 and peg.1273 and peg.5262) or peg.1274 or peg.1275 or peg.1378 or peg.3331 | -
rxn05547: Dipeptide transport via ABC system (gly-gln) | H2O [cytosol] + ATP [cytosol] + Gly-Gln [extracellular] => ADP [cytosol] + Phosphate [cytosol] + H+ [cytosol] + Gly-Gln [cytosol] | several | 3.6.3.23, 3.A.1.5.- | (peg.1272 and peg.1273 and peg.5262) or peg.1274 or peg.1275 or peg.1378 or peg.3331 | -
rxn05219: L-Methionine ABC transport | H2O [cytosol] + ATP [cytosol] + L-Methionine [extracellular] => ADP [cytosol] + Phosphate [cytosol] + L-Methionine [cytosol] + H+ [cytosol] | several | 3.6.3.22 | peg.958 and peg.959 and peg.960 | -
rxn05244: Branched chain amino acid:H+ symporter (Isoleucine) | H+ [extracellular] + L-Isoleucine [extracellular] <=> H+ [cytosol] + L-Isoleucine [cytosol] | several | - | peg.731 | -
rxn05546: Dipeptide transport via ABC system (gly-asn) | H2O [cytosol] + ATP [cytosol] + gly-asn-L [extracellular] => ADP [cytosol] + Phosphate [cytosol] + H+ [cytosol] + gly-asn-L [cytosol] | several | 3.A.1.5.- | (peg.1272 and peg.1273 and peg.5262) or peg.1274 or peg.1275 or peg.1378 or peg.3331 | -
rxn03244: (S)-Hydroxydecanoyl-CoA:NAD+ oxidoreductase | NAD + (S)-Hydroxydecanoyl-CoA <=> NADH + H+ + 3-Oxodecanoyl-CoA | cytosol | 1.1.1.35 | (peg.2508 and peg.4366) or (peg.4366 and peg.98) | -
rxn05251: FACOAL170(anteiso) | ATP + CoA + H+ + fa12 => PPi + AMP + fa12coa | cytosol | 6.2.1.3 | peg.1121 or peg.2735 or peg.3445 or peg.5167 | -
rxn05516: cadmium transport out via ABC system | H2O [cytosol] + ATP [cytosol] + Cd2+ [cytosol] => ADP [cytosol] + Phosphate [cytosol] + H+ [cytosol] + Cd2+ [extracellular] | several | 3.6.3.3, 3.6.3.46, 3.A.3.-.- | peg.5140 or peg.5215 | -
rxn05608: Maltotriose transport via ABC system | H2O [cytosol] + ATP [cytosol] + Amylotriose [extracellular] => ADP [cytosol] + Phosphate [cytosol] + H+ [cytosol] + Amylotriose [cytosol] | several | 3.6.3.18 | peg.3381 or peg.3450 or peg.3470 or peg.3726 | -
rxn00461: Phosphoenolpyruvate:UDP-N-acetyl-D-glucosamine | UDP-N-acetylglucosamine + Phosphoenolpyruvate <=> Phosphate + H+ + UDP-N-acetylglucosamine enolpyruvate | cytosol | 2.5.1.7 | peg.529 | -
rxn02285: UDP-N-acetylmuramate:NADP+ oxidoreductase | NADPH + H+ + UDP-N-acetylglucosamine enolpyruvate => NADP + UDP-MurNAc | cytosol | 1.1.1.158 | peg.3236 | -
rxn05527: cytosine transport in via proton symport | H+ [extracellular] + Cytosine [extracellular] <=> H+ [cytosol] + Cytosine [cytosol] | several | - | peg.5662 | -
rxn08335: dihydoorotic acid dehydrogenase (quinone8) | S-Dihydroorotate + Ubiquinone-8 => Orotate + Ubiquinol-8 | cytosol | 1.3.3.1 | peg.1722 | -
rxn05417: 6-methyl-heptanoyl-ACP:malonyl-[acyl-carrier-protein] C-acyltransferase (decarboxylating) | H+ + Malonyl-acyl-carrierprotein- + 6-methyl-heptanoyl-ACP => CO2 + ACP + 8-methyl-3-oxo-nonanoyl-ACP | cytosol | 2.3.1.0 | peg.1341 and peg.1345 | -
rxn05418: 8-methyl-3-oxo-nonanoyl-ACP:NADP+ oxidoreductase | NADPH + H+ + 8-methyl-3-oxo-nonanoyl-ACP <=> NADP + 8-methyl-3-hydroxy-nonanoyl-ACP | cytosol | 1.1.1.0 | peg.1343 | -
rxn05419: 8-methyl-3-hydroxy-nonanoyl-ACP hydro-lyase | 8-methyl-3-hydroxy-nonanoyl-ACP <=> H2O + 8-methyl-trans-non-2-enoyl-ACP | cytosol | 4.2.1.0 | peg.1144 or peg.2614 | -
rxn10187: Mannose-6-phosphate transport via phosphate antiport | 2 Phosphate [cytosol] + D-mannose-6-phosphate [extracellular] <=> 2 Phosphate [extracellular] + D-mannose-6-phosphate [cytosol] | several | - | peg.4387 | -
rxn05613: L-methionine S-oxide transport via ABC system | H2O [cytosol] + ATP [cytosol] + L-Methionine S-oxide [extracellular] => ADP [cytosol] + Phosphate [cytosol] + H+ [cytosol] + L-Methionine S-oxide [cytosol] | several | - | peg.958 and peg.959 and peg.960 | -
rxn10126: succinate dehyrdogenase | FADH2 + Ubiquinone-8 => FAD + Ubiquinol-8 | cytosol | - | (peg.1096 and peg.1097 and peg.1098 and peg.5064) or (peg.3164 and peg.5071) | -
rxn03250: (S)-Hydroxyhexanoyl-CoA hydro-lyase | (S)-Hydroxyhexanoyl-CoA <=> H2O + (2E)-Hexenoyl-CoA | cytosol | 4.2.1.17 | peg.2508 or peg.98 | -
rxn10010: acyl-CoA dehydrogenase (hexanoyl-CoA) | NADH + H+ + (2E)-Hexenoyl-CoA => NAD + Hexanoyl-CoA | cytosol | 1.3.99.3 | peg.1504 or peg.2587 | -
rxn00083: NADPH:NAD+ oxidoreductase (B-specific) | NAD + NADPH <=> NADH + NADP | cytosol | 1.6.1.1 | peg.194 or peg.4138 or peg.5040 | -
rxn00669: Propanoate:CoA ligase (ADP-forming) | ATP + CoA + Propionate <=> ADP + Phosphate + Propionyl-CoA | cytosol | 6.2.1.13 | peg.1601 and peg.5244 | -
rxn05202: Xanthine ion-coupled transport | H+ [extracellular] + XAN [extracellular] <=> H+ [cytosol] + XAN [cytosol] | several | 2.A.40.-.- | peg.306 | -
rxn05537: Dipeptide transport via ABC system (gly-asp) | H2O [cytosol] + ATP [cytosol] + gly-asp-L [extracellular] => ADP [cytosol] + Phosphate [cytosol] + H+ [cytosol] + gly-asp-L [cytosol] | several | 3.6.3.23 | (peg.1272 and peg.1273 and peg.5262) or peg.1274 or peg.1275 or peg.1378 or peg.3331 | -
rxn10343: Mercury (Hg+2) ABC transporter | H2O [cytosol] + ATP [cytosol] + Hg2+ [cytosol] => ADP [cytosol] + Phosphate [cytosol] + H+ [cytosol] + Hg2+ [extracellular] | several | - | peg.5140 or peg.5215 | -
rxn05154: L-Arginine-ABC transport | H2O [cytosol] + ATP [cytosol] + L-Arginine [extracellular] => ADP [cytosol] + Phosphate [cytosol] + L-Arginine [cytosol] + H+ [cytosol] | several | 3.6.3.21, 3.A.1.3.- | peg.4606 or (peg.4609 and peg.4610) | -
rxn10188: Fucose 1-phosphate transport via phosphate antiport | 2 Phosphate [cytosol] + L-Fucose 1-phosphate [extracellular] <=> 2 Phosphate [extracellular] + L-Fucose 1-phosphate [cytosol] | several | - | peg.4387 | -
rxn00303: ATP:GTP 3'-pyrophosphotransferase | ATP + GTP <=> AMP + Guanosine 5'-triphosphate,3'-diphosphate | cytosol | 2.7.6.5 | peg.2889 or peg.3642 or peg.5590 | -
rxn02449: Guanosine 3'-diphosphate 5'-triphosphate 5'-phosphohydrolase | H2O + Guanosine 5'-triphosphate,3'-diphosphate => Phosphate + H+ + Guanosine 3',5'-bis(diphosphate) | cytosol | 3.6.1.11 | peg.5506 | -
rxn00242: Guanosine-3',5'-bis(diphosphate) 3'-pyrophosphohydrolase | H2O + Guanosine 3',5'-bis(diphosphate) => PPi + GDP | cytosol | 3.1.7.2 | peg.5590 | -
rxn05425: 10-methyl-undecanoyl-ACP:malonyl-[acyl-carrier-protein] C-acyltransferase (decarboxylating) | H+ + Malonyl-acyl-carrierprotein- + 10-methyl-undecanoyl-ACP => CO2 + ACP + 12-methyl-3-oxo-tridecanoyl-ACP | cytosol | 2.3.1.0 | peg.1341 and peg.1345 | -
rxn05426: 12-methyl-3-oxo-tridecanoyl-ACP:NADP+ oxidoreductase | NADPH + H+ + 12-methyl-3-oxo-tridecanoyl-ACP <=> NADP + 12-methyl-3-hydroxy-tridecanoyl-ACP | cytosol | 1.1.1.0 | peg.1343 | -
rxn05427: 12-methyl-3-hydroxy-tridecanoyl-ACP hydro-lyase | 12-methyl-3-hydroxy-tridecanoyl-ACP <=> H2O + 12-methyl-trans-tridec-2-enoyl-ACP | cytosol | 4.2.1.0 | peg.1144 or peg.2614 | -
rxn05602: L-lactate reversible transport via proton symport | H+ [extracellular] + L-Lactate [extracellular] <=> H+ [cytosol] + L-Lactate [cytosol] | several | - | peg.5667 | -
rxn06526: NADPH:protein-disulfide oxidoreductase | NADP + Protein dithiol <=> NADPH + H+ + Protein disulfide | cytosol | 1.8.1.8 | peg.3186 | -
rxn03406: Undecaprenyl-diphospho-N-acetylmuramoyl-(N-acetylglucosamine)- | ATP + NH3 + Undecaprenyl-diphospho-N-acetylmuramoyl-(N-acetylglucosamine)-L-alanyl-D-glutamyl-L-lysyl-D-alanyl-D-alanine => ADP + Phosphate + H+ + Undecaprenyl-diphospho-N-acetylmuramoyl-(N-acetylglucosamine)-L-alanyl-D-glutaminyl-L-lysyl-D-alanyl-D-alanine | cytosol | 6.3.1.2 | peg.267 | -
rxn05542: Dipeptide transport via ABC system (ala-gly) | H2O [cytosol] + ATP [cytosol] + L-alanylglycine [extracellular] => ADP [cytosol] + Phosphate [cytosol] + H+ [cytosol] + L-alanylglycine [cytosol] | several | 3.6.3.23, 3.A.1.5.- | (peg.1272 and peg.1273 and peg.5262) or peg.1274 or peg.1275 or peg.1378 or peg.3331 | -
rxn05421: 8-methyl-nonanoyl-ACP:malonyl-[acyl-carrier-protein] C-acyltransferase (decarboxylating) | H+ + Malonyl-acyl-carrierprotein- + 8-methyl-nonanoyl-ACP => CO2 + ACP + 10-methyl-3-oxo-undecanoyl-ACP | cytosol | 2.3.1.0 | peg.1341 and peg.1345 | -
rxn05422: 10-methyl-3-oxo-undecanoyl-ACP:NADP+ oxidoreductase | NADPH + H+ + 10-methyl-3-oxo-undecanoyl-ACP <=> NADP + 10-methyl-3-hydroxy-undecanoyl-ACP | cytosol | 1.1.1.0 | peg.1343 | -
rxn05423: 10-methyl-3-hydroxy-undecanoyl-ACP hydro-lyase | 10-methyl-3-hydroxy-undecanoyl-ACP <=> H2O + 10-methyl-trans-undec-2-enoyl-ACP | cytosol | 4.2.1.0 | peg.1144 or peg.2614 | -
rxn03245: (S)-Hydroxydecanoyl-CoA hydro-lyase | (S)-Hydroxydecanoyl-CoA <=> H2O + (2E)-Decenoyl-CoA | cytosol | 4.2.1.17 | peg.2508 or peg.98 | -
rxn10012: acyl-CoA dehydrogenase (decanoyl-CoA) | NADH + H+ + (2E)-Decenoyl-CoA => NAD + Decanoyl-CoA | cytosol | 1.3.99.3 | peg.1504 or peg.2587 | -
rxn03446: O-Phospho-4-hydroxy-L-threonine phospho-lyase (adding water) | H2O + 4-(Phosphonooxy)-threonine => Phosphate + H+ + 4-Hydroxy-L-threonine | cytosol | 4.2.3.1 | peg.720 | -
rxn05162: D-Galactose ABC transport | H2O [cytosol] + ATP [cytosol] + Galactose [extracellular] => ADP [cytosol] + Phosphate [cytosol] + H+ [cytosol] + Galactose [cytosol] | several | - | peg.3489 and peg.5131 and peg.5591 | -
rxn10147: Cob(1)alamin transport via ABC system | H2O [cytosol] + ATP [cytosol] + Cbl [extracellular] => ADP [cytosol] + Phosphate [cytosol] + H+ [cytosol] + Cbl [cytosol] | several | 3.6.3.33 | peg.1549 and peg.235 and peg.5268 and peg.701 | -
rxn09687: deoxyinosine transport in via proton symport | H+ [extracellular] + Deoxyinosine [extracellular] <=> H+ [cytosol] + Deoxyinosine [cytosol] | several | - | (peg.1129 and peg.5038) or (peg.2748 and peg.5038) | -
rxn10113: cytochrome oxidase bo3 (ubiquinol-8: 2.5 protons) | 0.5 O2 [cytosol] + 2.5 H+ [cytosol] + Ubiquinol-8 [cytosol] => H2O [cytosol] + 2.5 H+ [extracellular] + Ubiquinone-8 [cytosol] | several | - | peg.1096 or (peg.1522 and peg.5181) or (peg.2350 and peg.2351) or (peg.664 and peg.665) | -
rxn05663: L-tryptophan transport in via proton symport | L-Tryptophan [extracellular] + H+ [extracellular] <=> L-Tryptophan [cytosol] + H+ [cytosol] | several | 2.A.3.1.- | peg.4653 | -
rxn05209: Proton sodium antiport | H+ [cytosol] + Na+ [extracellular] <=> H+ [extracellular] + Na+ [cytosol] | several | - | peg.1238 and peg.1416 | -
rxn05535: Dipeptide transport via ABC system (gly-met) | H2O [cytosol] + ATP [cytosol] + Gly-Met [extracellular] => ADP [cytosol] + Phosphate [cytosol] + H+ [cytosol] + Gly-Met [cytosol] | several | 3.6.3.23, 3.A.1.5.- | (peg.1272 and peg.1273 and peg.5262) or peg.1274 or peg.1275 or peg.1378 or peg.3331 | -
rxn05197: Uracil ion-coupled transport | H+ [extracellular] + Uracil [extracellular] <=> H+ [cytosol] + Uracil [cytosol] | several | 2.A.40.-.- | peg.2581 | -
rxn05295: mRNA synthesis | 0.7706 ATP + 0.9496 GTP + 0.5853 CTP + 0.6331 UTP <=> 2.9386 PPi + mRNA | cytosol | - | peg.1411 and peg.2777 and peg.2854 and peg.3182 and peg.3223 and peg.3225 and peg.467 and peg.5080 and peg.5560 and peg.639 and peg.73 | -
rxn00295: UDP-N-acetyl-D-glucosamine 4-epimerase | UDP-N-acetylglucosamine <=> UDP-N-acetyl-D-galactosamine | cytosol | 5.1.3.7 | peg.2707 or peg.3092 or peg.4945 | -
rxn03249: (S)-Hydroxyhexanoyl-CoA:NAD+ oxidoreductase | NAD + (S)-Hydroxyhexanoyl-CoA <=> NADH + H+ + 3-Oxohexanoyl-CoA | cytosol | 1.1.1.35 | (peg.2508 and peg.4366) or (peg.4366 and peg.98) | -
rxn05317: DADNt2 | H+ [extracellular] + Deoxyadenosine [extracellular] <=> H+ [cytosol] + Deoxyadenosine [cytosol] | several | - | (peg.1129 and peg.5038) or (peg.2748 and peg.5038) | -
rxn05543: Dipeptide transport via ABC system (ala-his) | H2O [cytosol] + ATP [cytosol] + Ala-His [extracellular] => ADP [cytosol] + Phosphate [cytosol] + H+ [cytosol] + Ala-His [cytosol] | several | 3.6.3.23, 3.A.1.5.- | (peg.1272 and peg.1273 and peg.5262) or peg.1274 or peg.1275 or peg.1378 or peg.3331 | -
rxn03240: (S)-3-Hydroxyhexadecanoyl-CoA hydro-lyase | (S)-3-Hydroxyhexadecanoyl-CoA <=> H2O + (2E)-Hexadecenoyl-CoA | cytosol | 4.2.1.17 | peg.2508 or peg.98 | -
rxn05732: acyl-CoA dehydrogenase (hexadecanoyl-CoA) | NADH + H+ + (2E)-Hexadecenoyl-CoA => NAD + Palmitoyl-CoA | cytosol | 1.3.99.3 | peg.1504 or peg.2587 | -
rxn10181: NMN permease | Nicotinamide ribonucleotide [extracellular] <=> Nicotinamide ribonucleotide [cytosol] | several | - | peg.3538 | -
rxn00105: ATP:nicotinamide-nucleotide adenylyltransferase | ATP + Nicotinamide ribonucleotide <=> NAD + PPi | cytosol | 2.7.7.1 | peg.3738 | -
rxn01670: Nicotinamide ribonucleotide phosphohydrolase | H2O + Nicotinamide ribonucleotide => Phosphate + H+ + N-Ribosylnicotinamide | cytosol | 3.1.3.5 | peg.1004 or peg.4069 | -
rxn12849: Gly-Leu ABC transporters | H2O [cytosol] + ATP [cytosol] + Gly-Leu [extracellular] => ADP [cytosol] + Phosphate [cytosol] + Gly-Leu [cytosol] | several | 3.A.1.5.- | (peg.1272 and peg.1273 and peg.5262) or peg.1274 or peg.1275 or peg.1378 or peg.3331 | -
rxn05221: Na+:proline symport | L-Proline [extracellular] + Na+ [extracellular] <=> L-Proline [cytosol] + Na+ [cytosol] | several | - | peg.4969 | -
rxn00872: Butanoyl-CoA:oxygen 2-oxidoreductase | FAD + Butyryl-CoA <=> Crotonyl-CoA + FADH2 | cytosol | 1.3.3.6 | peg.5073 | -
rxn10182: putrescine/ornithine antiporter | Ornithine [cytosol] + Putrescine [extracellular] <=> Ornithine [extracellular] + Putrescine [cytosol] | several | - | peg.3392 | -
rxn10344: Lead (Pb+2) ABC transporter | H2O [cytosol] + ATP [cytosol] + Pb [cytosol] => ADP [cytosol] + Phosphate [cytosol] + H+ [cytosol] + Pb [extracellular] | several | - | peg.5140 or peg.5215 | -
rxn05318: ADNt2r | H+ [extracellular] + Adenosine [extracellular] <=> H+ [cytosol] + Adenosine [cytosol] | several | - | (peg.1129 and peg.5038) or (peg.2748 and peg.5038) | -
rxn05533: Dipeptide transport via ABC system (ala-asp) | H2O [cytosol] + ATP [cytosol] + ala-L-asp-L [extracellular] => ADP [cytosol] + Phosphate [cytosol] + H+ [cytosol] + ala-L-asp-L [cytosol] | several | 3.6.3.23, 3.A.1.5.- | (peg.1272 and peg.1273 and peg.5262) or peg.1274 or peg.1275 or peg.1378 or peg.3331 | -
rxn05250: FACOAL160(ISO) | ATP + CoA + H+ + fa6 => PPi + AMP + fa6coa | cytosol | 6.2.1.3 | peg.1121 or peg.2735 or peg.3445 or peg.5167 | -
rxn03167: 2-Amino-4-hydroxy-6-(erythro-1,2,3-trihydroxypropyl) | 3 H2O + 7,8-Dihydroneopterin 3'-triphosphate => 3 Phosphate + 3 H+ + Dihydroneopterin | cytosol | 3.1.3.1 | peg.2466 or peg.3997 or peg.4737 | -
rxn10174: maltohexaose transport via ABC system | H2O [cytosol] + ATP [cytosol] + Maltohexaose [extracellular] => ADP [cytosol] + Phosphate [cytosol] + H+ [cytosol] + Maltohexaose [cytosol] | several | - | peg.3381 or peg.3384 or peg.3450 or (peg.3454 and peg.3455) or peg.3457 or peg.3470 or (peg.3723 and peg.3724 and peg.3725) or peg.3726 | -
rxn05165: L-Proline-ABC transport | H2O [cytosol] + ATP [cytosol] + L-Proline [extracellular] => ADP [cytosol] + Phosphate [cytosol] + H+ [cytosol] + L-Proline [cytosol] | several | 3.6.3.22 | peg.3836 and peg.3837 and peg.3838 | -
rxn05170: Maltose-ABC transport | H2O [cytosol] + ATP [cytosol] + Maltose [extracellular] => ADP [cytosol] + Phosphate [cytosol] + H+ [cytosol] + Maltose [cytosol] | several | 3.6.3.18, 3.6.3.19, 3.A.1.1.- | peg.3381 or peg.3450 or peg.3457 or peg.3470 or (peg.3723 and peg.3724 and peg.3725) or peg.3726 | -
rxn12850: Gly-Phe ABC transporters | H2O [cytosol] + ATP [cytosol] + Gly-Phe [extracellular] => ADP [cytosol] + Phosphate [cytosol] + Gly-Phe [cytosol] | several | 3.A.1.5.- | (peg.1272 and peg.1273 and peg.5262) or peg.1274 or peg.1275 or peg.1378 or peg.3331 | -
rxn01093: ATP:2,3-dihydroxybenzoate adenylyltransferase | ATP + H+ + 2,3-Dihydroxybenzoate <=> PPi + (2,3-Dihydroxybenzoyl)adenylate | cytosol | 2.7.7.58 | peg.4628 or peg.4633 | -
rxn05177: Thiamin-ABC transport | H2O [cytosol] + ATP [cytosol] + Thiamin [extracellular] => ADP [cytosol] + Phosphate [cytosol] + H+ [cytosol] + Thiamin [cytosol] | several | 7.6.2.p | peg.505 and peg.506 and peg.507 | -
rxn01538: ATP:thiamine phosphotransferase | ATP + Thiamin <=> ADP + Thiamine phosphate | cytosol | 2.7.1.89 | GAP FILLING | -
rxn02521: 2',3'-Cyclic AMP 3'-nucleotidohydrolase | H2O + 2',3'-Cyclic AMP => 3'-AMP | cytosol | 3.1.4.16 | peg.5384 | -
rxn00095: P1,P4-Bis(5'-nucleosyl)-tetraphosphate nucleotidebisphosphohydrolase | H2O + AppppA => 2 ADP | cytosol | 3.6.1.41 | peg.544 | -
rxn02911: (S)-3-Hydroxydodecanoyl-CoA hydro-lyase | (S)-3-Hydroxydodecanoyl-CoA <=> H2O + (2E)-Dodecenoyl-CoA | cytosol | 4.2.1.17 | peg.2508 or peg.98 | -
rxn10013: acyl-CoA dehydrogenase (dodecanoyl-CoA) | NADH + H+ + (2E)-Dodecenoyl-CoA => NAD + Lauroyl-CoA | cytosol | 1.3.99.3 | peg.1504 or peg.2587 | -
rxn05163: Putrescine-ABC transport | H2O [cytosol] + ATP [cytosol] + Putrescine [extracellular] => ADP [cytosol] + Phosphate [cytosol] + H+ [cytosol] + Putrescine [cytosol] | several | 3.6.3.31 | (peg.1754 and peg.1755 and peg.1757 and peg.5367 and peg.5644) or (peg.1754 and peg.1755 and peg.3604 and peg.5644) | -
rxn05515: Cobalamin uptake in via ABC transport | H2O [cytosol] + ATP [cytosol] + Vitamin B12r [extracellular] => ADP [cytosol] + Phosphate [cytosol] + H+ [cytosol] + Vitamin B12r [cytosol] | several | 3.6.3.33 | peg.1549 and peg.5268 and peg.701 | -
rxn03247: (S)-Hydroxyoctanoyl-CoA hydro-lyase | (S)-Hydroxyoctanoyl-CoA <=> H2O + (2E)-Octenoyl-CoA | cytosol | 4.2.1.17 | peg.2508 or peg.98 | -
rxn10011: acyl-CoA dehydrogenase (octanoyl-CoA) | NADH + H+ + (2E)-Octenoyl-CoA => NAD + Octanoyl-CoA | cytosol | 1.3.99.3 | peg.1504 or peg.2587 | -
rxn01360: (S)-Dihydroorotate:oxygen oxidoreductase | O2 + S-Dihydroorotate => H2O2 + Orotate | cytosol | 1.3.3.1 | peg.1722 | -
rxn06777: (S)-3-Hydroxytetradecanoyl-CoA:NAD+ oxidoreductase | NAD + (S)-3-Hydroxytetradecanoyl-CoA <=> NADH + H+ + 3-Oxotetradecanoyl-CoA | cytosol | 1.1.1.35 | (peg.2508 and peg.4366) or (peg.4366 and peg.98) | -
rxn05545: Dipeptide transport via ABC system (ala-thr) | H2O [cytosol] + ATP [cytosol] + ala-L-Thr-L [extracellular] => ADP [cytosol] + Phosphate [cytosol] + H+ [cytosol] + ala-L-Thr-L [cytosol] | several | 3.A.1.5.- | (peg.1272 and peg.1273 and peg.5262) or peg.1274 or peg.1275 or peg.1378 or peg.3331 | -
rxn05183: D-Methionine-ABC transport | H2O [cytosol] + ATP [cytosol] + D-Methionine [extracellular] => ADP [cytosol] + Phosphate [cytosol] + H+ [cytosol] + D-Methionine [cytosol] | several | 7.4.2.j | peg.958 and peg.959 and peg.960 | -
rxn05538: Dipeptide transport via ABC system (gly-pro-L) | H2O [cytosol] + ATP [cytosol] + gly-pro-L [extracellular] => ADP [cytosol] + Phosphate [cytosol] + H+ [cytosol] + gly-pro-L [cytosol] | several | 3.A.1.5.- | (peg.1272 and peg.1273 and peg.5262) or peg.1274 or peg.1275 or peg.1378 or peg.3331 | -
rxn12638: aminopeptidase | H2O + gly-pro-L => Glycine + H+ + L-Proline | cytosol | 3.4.11.2 | peg.1718 or peg.2626 or peg.2974 or peg.3106 or peg.830 or peg.920 | -
rxn02400: Nicotinate D-ribonucleotide phosphohydrolase | H2O + Nicotinate ribonucleotide => Phosphate + H+ + Nicotinate D-ribonucleoside | cytosol | 3.1.3.5 | peg.1004 or peg.4069 | -
rxn01647: Nicotinate D-ribonucleoside:orthophosphate ribosyltransferase | Phosphate + Nicotinate D-ribonucleoside <=> Niacin + Ribose 1-phosphate | cytosol | 2.4.2.1 | peg.5192 or peg.5346 | -
rxn08710: heptosyltransferase I (LPS core synthesis) | kdo2-lipid a + ADP-L-glycero-D-manno-heptose <=> ADP + heptosyl-kdo2-lipidA | cytosol | 2.4.1.- | peg.363 | -
rxn08711: heptosyltransferase II (LPS core synthesis) | ADP-L-glycero-D-manno-heptose + heptosyl-kdo2-lipidA <=> ADP + heptosyl-heptosyl-kdo2-lipidA | cytosol | 2.4.1.- | peg.361 | -
rxn08708: LPS heptose kinase I (LPS core synthesis) | ATP + heptosyl-heptosyl-kdo2-lipidA <=> ADP + phospho-heptosyl-heptosyl-kdo2-lipidA | cytosol | 2.7.-.- | INITIAL GAP FILLING | -
rxn08712: heptosyltransferase III (LPS core synthesis) | ADP-L-glycero-D-manno-heptose + phospho-heptosyl-heptosyl-kdo2-lipidA <=> ADP + heptosyl-phospho-heptosyl-heptosyl-kdo2-lipidA | cytosol | 2.4.1.- | INITIAL GAP FILLING | -
rxn08709: LPS heptose kinase II (LPS core synthesis) | ATP + heptosyl-phospho-heptosyl-heptosyl-kdo2-lipidA <=> ADP + phospho-heptosyl-phospho-heptosyl-heptosyl-kdo2-lipidA | cytosol | - | INITIAL GAP FILLING | -
rxn08954: 3-deoxy-D-manno-octulosonic acid transferase III (LPS core biosynthesis) | CMP-KDO + phospho-heptosyl-phospho-heptosyl-heptosyl-kdo2-lipidA <=> CMP + kdo-phospho-heptosyl-phospho-heptosyl-heptosyl-kdo2-lipidA | cytosol | - | INITIAL GAP FILLING | -
rxn10118: hydrogenase (ubiquinone-8: 2 protons) | 2 H+ [cytosol] + H2 [cytosol] + Ubiquinone-8 [cytosol] => 2 H+ [extracellular] + Ubiquinol-8 [cytosol] | several | 1.18.99.1 | peg.2351 | -
rxn00001: Pyrophosphate phosphohydrolase | H2O + PPi => 2 Phosphate + 2 H+ | cytosol | 3.6.1.1 | peg.500 or peg.5620 | -
rxn09989: Maltodextrin glucosidase (dextrin) | 5 H2O + Dextrin => 6 D-Glucose | cytosol | - | peg.4087 | -
rxn05312: PIt6 | Phosphate [cytosol] + H+ [cytosol] => Phosphate [extracellular] + H+ [extracellular] | several | 2.A.20.-.- | peg.642 | -
rxn05687: Putrescine transport in via proton symport | H+ [extracellular] + Putrescine [extracellular] => H+ [cytosol] + Putrescine [cytosol] | several | - | peg.3392 | -
rxn02898: O-Succinylbenzoyl-CoA 1,4-dihydroxy-2-naphthoate-lyase | Succinylbenzoyl-CoA => CoA + 1-4-Dihydroxy-2-naphthoate | cytosol | 4.1.3.36 | peg.5091 | -
rxn05540: Dipeptide transport via ABC system (ala-gln) | H2O [cytosol] + ATP [cytosol] + Ala-Gln [extracellular] => ADP [cytosol] + Phosphate [cytosol] + H+ [cytosol] + Ala-Gln [cytosol] | several | 3.6.3.23, 3.A.1.5.- | (peg.1272 and peg.1273 and peg.5262) or peg.1274 or peg.1275 or peg.1378 or peg.3331 | -
rxn00851: D-AlanineD-Alanine ligase (ADP-forming) | ATP + 2 D-Alanine => ADP + Phosphate + H+ + Ala-Ala | cytosol | 6.3.2.4 | peg.4112 | -
rxn03164: UDP-N-acetylmuramoyl-L-alanyl-D-glutamyl-meso-2,6- | ATP + Ala-Ala + UDP-N-acetylmuramoyl-L-alanyl-D-gamma-glutamyl-meso-2-6-diaminopimelate => ADP + Phosphate + H+ + UDP-N-acetylmuramoyl-L-alanyl-D-glutamyl-6-carboxy-L-lysyl-D-alanyl- D-alanine | cytosol | 6.3.2.10 | peg.678 | -
rxn05669: L-valine transport in via proton symport | H+ [extracellular] + L-Valine [extracellular] <=> H+ [cytosol] + L-Valine [cytosol] | several | - | peg.731 | -
rxn05205: Deoxycytidine ion-coupled transport | H+ [extracellular] + Deoxycytidine [extracellular] <=> H+ [cytosol] + Deoxycytidine [cytosol] | several | - | (peg.1129 and peg.5038) or (peg.2748 and peg.5038) | -
rxn00062: ATP phosphohydrolase (protein-secreting) | H2O + ATP => ADP + Phosphate + H+ | cytosol | 3.6.1.3 | none (spontaneous) | -
rxn01208: 2-Oxo-4-methyl-3-carboxypentanoate decarboxylation | H+ + 2-isopropyl-3-oxosuccinate => CO2 + 4MOP | cytosol | - | none (spontaneous) | -
rxn04132 | H2O + 5-Hydroxyisourate => CO2 + (R)-Allantoin | cytosol | - | none (spontaneous) | -
rxn04133 | H2O + 5-Hydroxyisourate => CO2 + (S)(+)-Allantoin_C4H6N4O3 | cytosol | - | none (spontaneous) | -
rxn05319: H2Ot5 | H2O [cytosol] => H2O [extracellular] | several | - | none (spontaneous) | -
rxn05467: CO2 transport via diffusion | CO2 [extracellular] <=> CO2 [cytosol] | several | - | none (spontaneous) | -
rxn05468: O2 transport via diffusion | O2 [extracellular] <=> O2 [cytosol] | several | - | none (spontaneous) | -
rxn02374: L-glutamate 5-semialdehyde dehydratase (spontaneous) | L-Glutamate5-semialdehyde => H2O + H+ + 1-Pyrroline-5-carboxylate | cytosol | - | none (spontaneous) | -
rxn05116 | H+ + 2-Amino-3-oxo-4-phosphonooxybutyrate => CO2 + 3-Amino-2-oxopropyl phosphate | cytosol | - | none (spontaneous) | -
rxn03012 | L-2-Amino-6-oxopimelate => H2O + H+ + tetrahydrodipicolinate | cytosol | 3.5.99.- | none (spontaneous) | -
rxn05064: carbamate hydro-lyase | 2 H+ + Carbamate <=> CO2 + NH3 | cytosol | 4.2.1.104 | none (spontaneous) | -
rxn02666: L-2-amino-3-oxobutanoate decarboxylation (spontaneous) | H+ + L-2-Amino-acetoacetate => CO2 + Aminoacetone | cytosol | - | none (spontaneous) | -
rxn04457 | H+ + 5-Hydroxy-2-oxo-4-ureido-2,5-dihydro-1H-imidazole-5-carboxylate => CO2 + (R)-Allantoin | cytosol | - | none (spontaneous) | -
rxn04456 | H+ + 5-Hydroxy-2-oxo-4-ureido-2,5-dihydro-1H-imidazole-5-carboxylate => CO2 + (S)(+)-Allantoin_C4H6N4O3 | cytosol | 4.1.1.- | none (spontaneous) | -
rxn01664: 2-Aminoadipate 6-semialdehyde | 2-Aminoadipate 6-semialdehyde => H2O + H+ + delta1-Piperideine-6-L-carboxylate | cytosol | 1.4.1.18 | none (spontaneous) | -
rxn02916: 6-Amino-2-oxohexanoate cyclation | 2-Oxo-6-aminocaproate => H2O + H+ + delta1-Piperideine-2-carboxylate | cytosol | - | none (spontaneous) | -
rxn05667: Urea transport via facilitate diffusion | Urea [extracellular] <=> Urea [cytosol] | several | - | none (spontaneous) | -
rxn10473: chlorideion transport out via diffusion | Cl- [extracellular] <=> Cl- [cytosol] | several | - | UNIVERSAL | -
rxn10571: magnesium transport via ABC system | H2O [cytosol] + ATP [cytosol] + Mg [extracellular] => ADP [cytosol] + Phosphate [cytosol] + H+ [cytosol] + Mg [cytosol] | several | 3.6.3.2, 7.2.2.m | UNIVERSAL | -
rxn05195: Fe3+-ABC transport | H2O [cytosol] + ATP [cytosol] + fe3 [extracellular] => ADP [cytosol] + Phosphate [cytosol] + H+ [cytosol] + fe3 [cytosol] | several | 3.6.3.30, 7.2.2.e | UNIVERSAL | -
rxn00979: glycolaldehyde:NAD+ oxidoreductase | H2O + NAD + Glycolaldehyde <=> NADH + 2 H+ + Glycolate | cytosol | 1.2.1.21 | GAP FILLING | -
rxn00324: Glycolate:NADP+ oxidoreductase | NADP + Glycolate <=> NADPH + Glyoxalate + H+ | cytosol | 1.1.1.79 | GAP FILLING | -
rxn05734: aldehyde dehydrogenase (glyoxylate, NAD) | H2O + NAD + Glyoxalate <=> NADH + 2 H+ + Oxalate | cytosol | - | peg.1640 or peg.2364 or peg.3886 or peg.4668 | -
rxn05039: pyrimidine phosphatase | H2O + 5-Amino-6--5-phosphoribitylaminouracil => Phosphate + H+ + 4--1-D-Ribitylamino-5-aminouracil | cytosol | 3.1.3.- | GAP FILLING | -
rxn05149: Manganese-ABC transport | H2O [cytosol] + ATP [cytosol] + Mn2+ [extracellular] => ADP [cytosol] + Phosphate [cytosol] + Mn2+ [cytosol] + H+ [cytosol] | several | 3.6.3.35, 3.A.1.15.-, 7.2.2.c | GAP FILLING | -
rxn05166: Cobalt-ABC transport | H2O [cytosol] + ATP [cytosol] + Co2+ [extracellular] => ADP [cytosol] + Phosphate [cytosol] + H+ [cytosol] + Co2+ [cytosol] | several | - | GAP FILLING | -
rxn05322: Butyryl-[acyl-carrier protein]:malonyl-CoA | NADH + H+ + But-2-enoyl-[acyl-carrier protein] => NAD + Butyryl-ACP | cytosol | 1.3.1.9 | GAP FILLING | -
rxn05324: Dodecanoyl-[acyl-carrier protein]:malonyl-CoA | NADH + H+ + (2E)-Dodecenoyl-[acp] => NAD + Dodecanoyl-ACP | cytosol | 1.3.1.9 | GAP FILLING | -
rxn05325: Octanoyl-[acyl-carrier protein]:malonyl-CoA | NADH + H+ + (2E)-Octenoyl-[acp] => NAD + Octanoyl-ACP | cytosol | 1.3.1.9 | GAP FILLING | -
rxn05326: Hexanoyl-[acyl-carrier protein]:malonyl-CoA | NADH + H+ + (2E)-Hexenoyl-[acp] => NAD + Hexanoyl-ACP | cytosol | 1.3.1.9 | GAP FILLING | -
rxn05327: Decanoyl-[acyl-carrier protein]:malonyl-CoA | NADH + H+ + (2E)-Decenoyl-[acp] => NAD + Decanoyl-ACP | cytosol | 1.3.1.9 | GAP FILLING | -
rxn10447: calcium transport via ABC system | H2O [cytosol] + ATP [cytosol] + Ca2+ [extracellular] => ADP [cytosol] + Phosphate [cytosol] + Ca2+ [cytosol] + H+ [cytosol] | several | 3.6.3.- | GAP FILLING | -
rxn05644: D-ribose transport out via ABC system | H2O [cytosol] + ATP [cytosol] + D-Ribose [cytosol] => ADP [cytosol] + Phosphate [cytosol] + H+ [cytosol] + D-Ribose [extracellular] | several | 3.A.1.2.- | peg.3895 and peg.3896 and peg.3897 and peg.3898 | -
rxn05160: D-Ribose ABC transport | H2O [cytosol] + ATP [cytosol] + D-Ribose [extracellular] => ADP [cytosol] + Phosphate [cytosol] + H+ [cytosol] + D-Ribose [cytosol] | several | 3.6.3.17 | peg.3895 and peg.3896 and peg.3897 and peg.3898 | -
rxn10481: Copper transport via ABC system | H2O [cytosol] + ATP [cytosol] + Cu2+ [extracellular] => ADP [cytosol] + Phosphate [cytosol] + Cu2+ [cytosol] + H+ [cytosol] | several | - | peg.1744 or peg.5140 or peg.5215 | -
rxn05528: Copper export via ATPase | H2O [cytosol] + ATP [cytosol] + Cu2+ [cytosol] => ADP [cytosol] + Phosphate [cytosol] + Cu2+ [extracellular] + H+ [cytosol] | several | 3.6.3.-, 3.6.3.4, 3.A.3.-.- | peg.1744 or peg.5140 or peg.5215 | -